A KEGG organism pathway
Organism: Bradyrhizobium guangzhouense (Prokaryotes > Bacteria > Alphaproteobacteria > Bradyrhizobium)
Genes are placed on KEGG's reference pathway by orthology. The organism may not use every step.
Only part of this genome's gene assignments is listed here. (part 3 of 3)

Further reactions:
  O-Phospho-L-homoserine <=> L-Threonine. O-Phospho-L-homoserine + H2O <=> L-Threonine + Orthophosphate (R01466, EC 4.2.3.1). Catalysed by threonine synthase: XH91_16955, XH91_28875, XH91_32385.
  L-Threonine <=> Glycine. L-Threonine <=> Glycine + Acetaldehyde (R00751, EC 4.1.2.48). Catalysed by threonine aldolase: XH91_12865.
  L-Homoserine <=> L-Aspartate 4-semialdehyde. L-Homoserine + NAD+ <=> L-Aspartate 4-semialdehyde + NADH + H+ (R01773, EC 1.1.1.3). Catalysed by homoserine dehydrogenase: XH91_19175.
  L-Homoserine <=> L-Aspartate 4-semialdehyde. L-Homoserine + NADP+ <=> L-Aspartate 4-semialdehyde + NADPH + H+ (R01775, EC 1.1.1.3). Catalysed by homoserine dehydrogenase: XH91_19175.
  L-Homoserine <=> O-Succinyl-L-homoserine. Succinyl-CoA + L-Homoserine <=> CoA + O-Succinyl-L-homoserine (R01777, EC 2.3.1.46). Catalysed by homoserine O-acetyltransferase/O-succinyltransferase: XH91_08725, XH91_31355, XH91_31780; homoserine O-succinyltransferase/O-acetyltransferase: XH91_03615.
  3-Hydroxy-9,10-secoandrosta-1,3,5(10)-triene-9,17-dione <=> 3,4-Dihydroxy-9,10-secoandrosta-1,3,5(10)-triene-9,17-dione. 3-Hydroxy-9,10-secoandrosta-1,3,5(10)-triene-9,17-dione + Reduced FMN + Oxygen <=> 3,4-Dihydroxy-9,10-secoandrosta-1,3,5(10)-triene-9,17-dione + FMN + H2O (R09819, EC 1.14.14.12). Catalysed by 3-hydroxy-9,10-secoandrosta-1,3,5(10)-triene-9,17-dione monooxygenase: XH91_11075.
  Pectin <=> Pectate. Pectin + n H2O <=> n Methanol + Pectate (R02362, EC 3.1.1.11). Catalysed by pectinesterase: XH91_36440.
  Pectate <=> Digalacturonate. Pectate + H2O <=> Digalacturonate + Pectate (R02360, EC 3.2.1.15). Catalysed by polygalacturonase: XH91_36435.
  L-Rhamnose <=> L-Rhamnulose (R02437, EC 5.3.1.14). Catalysed by L-rhamnose isomerase / sugar isomerase: rhaI (XH91_22115).
  2-Dehydro-3-deoxy-L-rhamnonate <=> 2,4-Diketo-3-deoxy-L-fuconate. 2-Dehydro-3-deoxy-L-rhamnonate + NAD+ <=> 2,4-Diketo-3-deoxy-L-fuconate + NADH + H+ (R11339, EC 1.1.1.401). Catalysed by 2-dehydro-3-deoxy-L-rhamnonate dehydrogenase (NAD+): XH91_20995.
  2,4-Diketo-3-deoxy-L-fuconate <=> (S)-Lactate. 2,4-Diketo-3-deoxy-L-fuconate + H2O <=> (S)-Lactate + Pyruvate (R10691, EC 3.7.1.26). Catalysed by 2,4-didehydro-3-deoxy-L-rhamnonate hydrolase: XH91_31970.
  D-Mannonate <=> D-Fructuronate. D-Mannonate + NAD+ <=> D-Fructuronate + NADH + H+ (R02454, EC 1.1.1.57). Catalysed by fructuronate reductase: XH91_08015.
  epsilon-Caprolactone <=> 6-Hydroxyhexanoic acid. epsilon-Caprolactone + H2O <=> 6-Hydroxyhexanoic acid (R03751, EC 3.1.1.17). Catalysed by gluconolactonase: XH91_08610, XH91_09940, XH91_09980, XH91_22590, XH91_25035, XH91_28340, XH91_37885, XH91_38170.
  4-Hydroxyphenylacetate <=> 3,4-Dihydroxyphenylacetate. 4-Hydroxyphenylacetate + Oxygen + NADH + H+ <=> 3,4-Dihydroxyphenylacetate + NAD+ + H2O (R02698, EC 1.14.14.9). Catalysed by 4-hydroxyphenylacetate 3-monooxygenase: XH91_23405.
  N-Succinyl-LL-2,6-diaminoheptanedioate <=> LL-2,6-Diaminoheptanedioate. N-Succinyl-LL-2,6-diaminoheptanedioate + H2O <=> Succinate + LL-2,6-Diaminoheptanedioate (R02734, EC 3.5.1.18). Catalysed by succinyl-diaminopimelate desuccinylase: XH91_04840.
  LL-2,6-Diaminoheptanedioate <=> meso-2,6-Diaminoheptanedioate (R02735, EC 5.1.1.7). Catalysed by diaminopimelate epimerase: XH91_02190.
  meso-2,6-Diaminoheptanedioate <=> L-Lysine. meso-2,6-Diaminoheptanedioate <=> L-Lysine + CO2 (R00451, EC 4.1.1.20). Catalysed by diaminopimelate decarboxylase: lysA (XH91_31435).
  Vanillate <=> 3,4-Dihydroxybenzoate. Vanillate + Oxygen + NADH + H+ <=> 3,4-Dihydroxybenzoate + NAD+ + H2O + Formaldehyde (R05274, EC 1.14.13.82). Catalysed by vanillate monooxygenase: XH91_27175.
  L-Fuculose 1-phosphate <=> (S)-Lactaldehyde + Glycerone phosphate. L-Fuculose 1-phosphate <=> Glycerone phosphate + (S)-Lactaldehyde (R02262, EC 4.1.2.17). Catalysed by L-fuculose-phosphate aldolase: XH91_10640.
  2-Carboxy-2,5-dihydro-5-oxofuran-2-acetate <=> 3-Carboxy-cis,cis-muconate (R03307, EC 5.5.1.2). Catalysed by 3-carboxy-cis,cis-muconate cycloisomerase: XH91_13080, pcaB (XH91_32220).
  2-Carboxy-2,5-dihydro-5-oxofuran-2-acetate <=> 2-Oxo-2,3-dihydrofuran-5-acetate. 2-Carboxy-2,5-dihydro-5-oxofuran-2-acetate <=> 2-Oxo-2,3-dihydrofuran-5-acetate + CO2 (R03470, EC 4.1.1.44). Catalysed by 4-carboxymuconolactone decarboxylase: XH91_13070, XH91_31420, XH91_33295.
  D-Allose 6-phosphate <=> D-Allulose 6-phosphate (R09030, EC 5.3.1.6). Catalysed by ribose 5-phosphate isomerase B: rpiB.
  Geranoyl-CoA <=> 3-(4-Methylpent-3-en-1-yl)pent-2-enedioyl-CoA. ATP + Geranoyl-CoA + HCO3- <=> ADP + Orthophosphate + 3-(4-Methylpent-3-en-1-yl)pent-2-enedioyl-CoA (R03494, EC 6.4.1.5). Catalysed by geranyl-CoA carboxylase alpha subunit: XH91_33455; geranyl-CoA carboxylase beta subunit: XH91_33460.
  3-Hydroxy-3-(4-methylpent-3-en-1-yl)glutaryl-CoA <=> 7-Methyl-3-oxo-6-octenoyl-CoA. 3-Hydroxy-3-(4-methylpent-3-en-1-yl)glutaryl-CoA <=> 7-Methyl-3-oxo-6-octenoyl-CoA + Acetate (R08090, EC 4.1.3.4). Catalysed by hydroxymethylglutaryl-CoA lyase: XH91_00775, XH91_18755, XH91_36755.
  7-Methyl-3-oxo-6-octenoyl-CoA <=> 5-Methylhex-4-enoyl-CoA + Acetyl-CoA. 7-Methyl-3-oxo-6-octenoyl-CoA + CoA <=> 5-Methylhex-4-enoyl-CoA + Acetyl-CoA (R08091, EC 2.3.1.16). Catalysed by acetyl-CoA acyltransferase: XH91_05860, XH91_29645, XH91_31235.
  (2E)-5-Methylhexa-2,4-dienoyl-CoA <=> 3-Hydroxy-5-methylhex-4-enoyl-CoA. (2E)-5-Methylhexa-2,4-dienoyl-CoA + H2O <=> 3-Hydroxy-5-methylhex-4-enoyl-CoA (R08093, EC 4.2.1.17). Catalysed by enoyl-CoA hydratase: XH91_23975; 3-hydroxyacyl-CoA dehydrogenase / enoyl-CoA hydratase / 3-hydroxybutyryl-CoA epimerase: XH91_26950, XH91_32500.
  3-Hydroxy-5-methylhex-4-enoyl-CoA <=> 5-Methyl-3-oxo-4-hexenoyl-CoA. 3-Hydroxy-5-methylhex-4-enoyl-CoA + NAD+ <=> 5-Methyl-3-oxo-4-hexenoyl-CoA + NADH + H+ (R08094, EC 1.1.1.35). Catalysed by 3-hydroxyacyl-CoA dehydrogenase / enoyl-CoA hydratase / 3-hydroxybutyryl-CoA epimerase: XH91_26950, XH91_32500.
  5-Methyl-3-oxo-4-hexenoyl-CoA <=> 3-Methylcrotonyl-CoA. 5-Methyl-3-oxo-4-hexenoyl-CoA + CoA <=> 3-Methylcrotonyl-CoA + Acetyl-CoA (R08095, EC 2.3.1.16). Catalysed by acetyl-CoA acyltransferase: XH91_05860, XH91_29645, XH91_31235.
  (S)-Mandelate <=> (R)-Mandelate (R03791, EC 5.1.2.2). Catalysed by mandelate racemase: XH91_30850.
  4-Hydroxyphenylglyoxylate <=> 4-Hydroxybenzaldehyde. 4-Hydroxyphenylglyoxylate <=> 4-Hydroxybenzaldehyde + CO2 (R02672, EC 4.1.1.7). Catalysed by benzoylformate decarboxylase: XH91_28940, XH91_30695.
  (S)-4-Hydroxymandelate <=> (R)-4-Hydroxymandelate (R04161, EC 5.1.2.2). Catalysed by mandelate racemase: XH91_30850.
  2-Chloromaleylacetate <=> 2-Maleylacetate. 2-Chloromaleylacetate + NADH <=> 2-Maleylacetate + NAD+ + Cl- (R05355, EC 1.3.1.32). Catalysed by maleylacetate reductase: XH91_33420.
  O-Phospho-L-serine <=> 3-Phosphonooxypyruvate. O-Phospho-L-serine + 2-Oxoglutarate <=> 3-Phosphonooxypyruvate + L-Glutamate (R04173, EC 2.6.1.52). Catalysed by phosphoserine aminotransferase: XH91_29655.
  2,3,4,5-Tetrahydrodipicolinate <=> (2S,4S)-4-Hydroxy-2,3,4,5-tetrahydrodipicolinate. 2,3,4,5-Tetrahydrodipicolinate + NAD+ + H2O <=> (2S,4S)-4-Hydroxy-2,3,4,5-tetrahydrodipicolinate + NADH + H+ (R04198, EC 1.17.1.8). Catalysed by 4-hydroxy-tetrahydrodipicolinate reductase: XH91_00840.
  2,3,4,5-Tetrahydrodipicolinate <=> (2S,4S)-4-Hydroxy-2,3,4,5-tetrahydrodipicolinate. 2,3,4,5-Tetrahydrodipicolinate + NADP+ + H2O <=> (2S,4S)-4-Hydroxy-2,3,4,5-tetrahydrodipicolinate + NADPH + H+ (R04199, EC 1.17.1.8). Catalysed by 4-hydroxy-tetrahydrodipicolinate reductase: XH91_00840.
  3-Chloro-cis,cis-muconate <=> Protoanemonin. 3-Chloro-cis,cis-muconate <=> Protoanemonin + Hydrochloric acid + CO2 (R05390, EC 5.5.1.1). Catalysed by muconate cycloisomerase: XH91_04760.
  Protoanemonin <=> cis-Acetylacrylate. Protoanemonin + H2O <=> cis-Acetylacrylate (R05510, EC 3.1.1.45). Catalysed by carboxymethylenebutenolidase: XH91_07995, XH91_26605, XH91_27095, XH91_29900, XH91_34070.
  2-Pyrone-4,6-dicarboxylate <=> (1E)-4-Oxobut-1-ene-1,2,4-tricarboxylate. 2-Pyrone-4,6-dicarboxylate + H2O <=> (1E)-4-Oxobut-1-ene-1,2,4-tricarboxylate (R04277, EC 3.1.1.57). Catalysed by 2-pyrone-4,6-dicarboxylate lactonase: XH91_21300, XH91_21305.
  2-Bromomaleylacetate <=> 2-Maleylacetate. 2-Bromomaleylacetate + NADH + H+ <=> 2-Maleylacetate + NAD+ + Bromide (R07781, EC 1.3.1.32). Catalysed by maleylacetate reductase: XH91_33420.
  2,3,4,5-Tetrahydrodipicolinate <=> N-Succinyl-2-L-amino-6-oxoheptanedioate. Succinyl-CoA + 2,3,4,5-Tetrahydrodipicolinate + H2O <=> CoA + N-Succinyl-2-L-amino-6-oxoheptanedioate (R04365, EC 2.3.1.117). Catalysed by 2,3,4,5-tetrahydropyridine-2,6-dicarboxylate N-succinyltransferase: dapD (XH91_04850).
  N-Succinyl-LL-2,6-diaminoheptanedioate <=> N-Succinyl-2-L-amino-6-oxoheptanedioate. N-Succinyl-LL-2,6-diaminoheptanedioate + 2-Oxoglutarate <=> N-Succinyl-2-L-amino-6-oxoheptanedioate + L-Glutamate (R04475, EC 2.6.1.17). Catalysed by acetylornithine/N-succinyldiaminopimelate aminotransferase: XH91_17700, XH91_32950; N-succinyldiaminopimelate aminotransferase: XH91_01370, XH91_21495.
  4-Carboxy-4-hydroxy-2-oxoadipate <=> (1E,3E)-4-Hydroxybuta-1,3-diene-1,2,4-tricarboxylate. 4-Carboxy-4-hydroxy-2-oxoadipate <=> (1E)-4-Oxobut-1-ene-1,2,4-tricarboxylate + H2O (R04478, EC 4.2.1.83). Catalysed by 4-oxalmesaconate hydratase: XH91_37100.
  cis-4-Carboxymethylenebut-2-en-4-olide <=> 2-Maleylacetate. cis-4-Carboxymethylenebut-2-en-4-olide + H2O <=> 2-Maleylacetate (R03893, EC 3.1.1.45). Catalysed by carboxymethylenebutenolidase: XH91_07995, XH91_26605, XH91_27095, XH91_29900, XH91_34070.
  3-Sulfocatechol <=> 2-Hydroxymuconate. 3-Sulfocatechol + Oxygen + H2O <=> 2-Hydroxymuconate + Sulfite (R07795, EC 1.13.11.2). Catalysed by catechol 2,3-dioxygenase: XH91_33300.
  Ethanol <=> Acetaldehyde. Ethanol + 2 Ferricytochrome c <=> 2 Ferrocytochrome c + Acetaldehyde + 2 H+ (R05198, EC 1.1.2.8). Catalysed by alcohol dehydrogenase (cytochrome c): XH91_10380, XH91_10440.
  Parathion <=> Paraoxon. Parathion + [Reduced NADPH---hemoprotein reductase] + Oxygen <=> Paraoxon + [Oxidized NADPH---hemoprotein reductase] + Sulfur + H2O (R05259, EC 1.14.14.1). Catalysed by cytochrome P450 / NADPH-cytochrome P450 reductase: XH91_24785.
  2-Chloroethanol <=> Chloroacetaldehyde. 2-Chloroethanol + 2 Ferricytochrome c <=> Chloroacetaldehyde + 2 Ferrocytochrome c + 2 H+ (R05285, EC 1.1.2.8). Catalysed by alcohol dehydrogenase (cytochrome c): XH91_10380, XH91_10440.
  Chloroacetaldehyde <=> Chloroacetic acid. Chloroacetaldehyde + NAD+ + H2O <=> Chloroacetic acid + NADH + H+ (R05286, EC 1.2.1.3). Catalysed by aldehyde dehydrogenase (NAD+): XH91_10270, XH91_25040, XH91_30715.
  Chloroacetic acid <=> Glycolate. Chloroacetic acid + H2O <=> Glycolate + Hydrochloric acid (R05287, EC 3.8.1.2, 3.8.1.3). Catalysed by 2-haloacid dehalogenase: XH91_09300, XH91_19165, XH91_30520; haloacetate dehalogenase: XH91_30170.
  4-Methylmuconolactone <=> 3-Methyl-cis,cis-hexadienedioate (R05300, EC 5.5.1.1). Catalysed by muconate cycloisomerase: XH91_04760.
  trans-3-Chloro-2-propene-1-ol <=> trans-3-Chloroallyl aldehyde. trans-3-Chloro-2-propene-1-ol + NAD+ <=> trans-3-Chloroallyl aldehyde + NADH + H+ (R05233, EC 1.1.1.1). Catalysed by S-(hydroxymethyl)glutathione dehydrogenase / alcohol dehydrogenase: XH91_10405, XH91_32025; alcohol dehydrogenase, propanol-preferring: XH91_10260, XH91_13140, XH91_20290, XH91_25180.
  trans-3-Chloroallyl aldehyde <=> trans-3-Chloroacrylic acid. trans-3-Chloroallyl aldehyde + H2O <=> trans-3-Chloroacrylic acid + 2 H+ (R05237, EC 1.2.1.3). Catalysed by aldehyde dehydrogenase (NAD+): XH91_10270, XH91_25040, XH91_30715.
  cis-3-Chloro-2-propene-1-ol <=> cis-3-Chloroallyl aldehyde. cis-3-Chloro-2-propene-1-ol + NAD+ <=> cis-3-Chloroallyl aldehyde + NADH + H+ (R05234, EC 1.1.1.1). Catalysed by S-(hydroxymethyl)glutathione dehydrogenase / alcohol dehydrogenase: XH91_10405, XH91_32025; alcohol dehydrogenase, propanol-preferring: XH91_10260, XH91_13140, XH91_20290, XH91_25180.
  cis-3-Chloroallyl aldehyde <=> cis-3-Chloroacrylic acid. cis-3-Chloroallyl aldehyde + H2O <=> cis-3-Chloroacrylic acid + 2 H+ (R05238, EC 1.2.1.3). Catalysed by aldehyde dehydrogenase (NAD+): XH91_10270, XH91_25040, XH91_30715.
  2,4-Dichlorophenoxyacetate <=> 2,4-Dichlorophenol. 2,4-Dichlorophenoxyacetate + 2-Oxoglutarate + Oxygen <=> 2,4-Dichlorophenol + Glyoxylate + Succinate + CO2 (R05419, EC 1.14.11.-). Catalysed by 2,4-dichlorophenoxyacetate dioxygenase: XH91_06315.
  3-Vinylcatechol <=> 2-Hydroxy-6-oxoocta-2,4,7-trienoate. 3-Vinylcatechol + Oxygen <=> 2-Hydroxy-6-oxoocta-2,4,7-trienoate (R05404, EC 1.13.11.2). Catalysed by catechol 2,3-dioxygenase: XH91_33300.
  Styrene <=> (S)-2-Phenyloxirane. Styrene + FADH2 + Oxygen <=> (S)-2-Phenyloxirane + FAD + H2O (R05488, EC 1.14.14.11). Catalysed by styrene monooxygenase: XH91_04975.
  Benzoylacetyl-CoA <=> Benzoyl-CoA. Benzoylacetyl-CoA + CoA <=> Benzoyl-CoA + Acetyl-CoA (R05506, EC 2.3.1.16). Catalysed by acetyl-CoA acyltransferase: XH91_05860, XH91_29645, XH91_31235.
  3-(3-Hydroxyphenyl)propanoic acid <=> 3-(2,3-Dihydroxyphenyl)propanoate. 3-(3-Hydroxyphenyl)propanoic acid + Oxygen + NADH + H+ <=> 3-(2,3-Dihydroxyphenyl)propanoate + H2O + NAD+ (R06786, EC 1.14.13.127). Catalysed by 3-(3-hydroxy-phenyl)propionate hydroxylase: XH91_03390, XH91_15070, XH91_16990.
  Phenylpropanoate <=> cis-3-(Carboxy-ethyl)-3,5-cyclo-hexadiene-1,2-diol. Phenylpropanoate + Oxygen + NADH + H+ <=> cis-3-(Carboxy-ethyl)-3,5-cyclo-hexadiene-1,2-diol + NAD+ (R06782, EC 1.14.12.19). Catalysed by 3-phenylpropionate/trans-cinnamate dioxygenase ferredoxin reductase component: XH91_24985, XH91_34890, XH91_35045, XH91_35060; 3-phenylpropionate/trans-cinnamate dioxygenase ferredoxin component: XH91_34880, XH91_35055.
  4-Chlorophenoxyacetate <=> 4-Chlorophenol. 4-Chlorophenoxyacetate + 2-Oxoglutarate + Oxygen <=> 4-Chlorophenol + Glyoxylate + Succinate + CO2 (R05493, EC 1.14.11.-). Catalysed by 2,4-dichlorophenoxyacetate dioxygenase: XH91_06315.
  4-Chlorocatechol <=> 3-Chloro-cis,cis-muconate. 4-Chlorocatechol + Oxygen <=> 3-Chloro-cis,cis-muconate (R04258, EC 1.13.11.1). Catalysed by catechol 1,2-dioxygenase: XH91_33770.
  4-Chlorocatechol <=> 5-Chloro-2-hydroxymuconic semialdehyde. 4-Chlorocatechol + Oxygen <=> 5-Chloro-2-hydroxymuconic semialdehyde (R05406, EC 1.13.11.2). Catalysed by catechol 2,3-dioxygenase: XH91_33300.
  cis-2-Chloro-4-carboxymethylenebut-2-en-1,4-olide <=> 2-Chloromaleylacetate. cis-2-Chloro-4-carboxymethylenebut-2-en-1,4-olide + H2O <=> 2-Chloromaleylacetate (R05511, EC 3.1.1.45). Catalysed by carboxymethylenebutenolidase: XH91_07995, XH91_26605, XH91_27095, XH91_29900, XH91_34070.
  trans-4-Carboxymethylenebut-2-en-4-olide <=> 2-Maleylacetate. trans-4-Carboxymethylenebut-2-en-4-olide + H2O <=> 2-Maleylacetate (R06838, EC 3.1.1.45). Catalysed by carboxymethylenebutenolidase: XH91_07995, XH91_26605, XH91_27095, XH91_29900, XH91_34070.
  Cyanuric acid <=> 1-Carboxybiuret. Cyanuric acid + H2O <=> 1-Carboxybiuret (R12332, EC 3.5.2.15). Catalysed by cyanuric acid amidohydrolase: XH91_29120.
  1-Carboxybiuret <=> Urea-1,3-dicarboxylate. 1-Carboxybiuret + H2O <=> Urea-1,3-dicarboxylate + Ammonia (R12333, EC 3.5.1.131). Catalysed by 1-carboxybiuret hydrolase: XH91_33195.
  Urea-1-carboxylate <=> CO2. Urea-1-carboxylate + H2O <=> 2 CO2 + 2 Ammonia (R00005, EC 3.5.1.54). Catalysed by allophanate hydrolase: atzF (XH91_12440), atzF (XH91_33180).
  Biuret <=> Urea-1-carboxylate. Biuret + H2O <=> Urea-1-carboxylate + Ammonia (R05563, EC 3.5.1.84). Catalysed by biuret amidohydrolase: XH91_10735.
  D-Mannonate <=> 2-Dehydro-3-deoxy-D-gluconate. D-Mannonate <=> 2-Dehydro-3-deoxy-D-gluconate + H2O (R05606, EC 4.2.1.8). Catalysed by mannonate dehydratase: uxuA (XH91_08030), XH91_37190.
  Ferulate <=> Feruloyl-CoA. Ferulate + CoA + ATP <=> Feruloyl-CoA + Products of ATP breakdown (R05744, EC 6.2.1.34). Catalysed by trans-feruloyl-CoA synthase: XH91_31215, XH91_31680, XH91_33170, XH91_33490.
  N-Cyclohexylformamide <=> Cyclohexyl isocyanide. N-Cyclohexylformamide <=> Cyclohexyl isocyanide + H2O (R05771, EC 4.2.1.103). Catalysed by cyclohexyl-isocyanide hydratase: XH91_19540, XH91_27890.
  (R)-Limonene <=> Limonene-1,2-epoxide. (R)-Limonene + NADH + Oxygen + H+ <=> Limonene-1,2-epoxide + NAD+ + H2O (R06398, EC 1.14.13.107). Catalysed by limonene 1,2-monooxygenase: XH91_33915.
  2,5-Dichloro-carboxymethylenebut-2-en-4-olide <=> 2,5-Dichloro-4-oxohex-2-enedioate. 2,5-Dichloro-carboxymethylenebut-2-en-4-olide + H2O <=> 2,5-Dichloro-4-oxohex-2-enedioate (R06835, EC 3.1.1.45). Catalysed by carboxymethylenebutenolidase: XH91_07995, XH91_26605, XH91_27095, XH91_29900, XH91_34070.
  2,5-Dichloro-4-oxohex-2-enedioate <=> 2-Chloro-3-oxoadipate. 2,5-Dichloro-4-oxohex-2-enedioate + 2 NADH + 2 H+ <=> 2-Chloro-3-oxoadipate + Hydrochloric acid + 2 NAD+ (R06848, EC 1.3.1.32). Catalysed by maleylacetate reductase: XH91_33420.
  4'-Hydroxyacetophenone <=> 4-Hydroxyphenyl acetate. 4'-Hydroxyacetophenone + NADPH + H+ + Oxygen <=> 4-Hydroxyphenyl acetate + NADP+ + H2O (R06892, EC 1.14.13.84). Catalysed by 4-hydroxyacetophenone monooxygenase: XH91_23220.
  1-Hydroxymethylnaphthalene <=> 1-Naphthaldehyde. 1-Hydroxymethylnaphthalene + NAD+ <=> 1-Naphthaldehyde + NADH + H+ (R06917, EC 1.1.1.1). Catalysed by S-(hydroxymethyl)glutathione dehydrogenase / alcohol dehydrogenase: XH91_10405, XH91_32025; alcohol dehydrogenase, propanol-preferring: XH91_10260, XH91_13140, XH91_20290, XH91_25180.
  (2-Naphthyl)methanol <=> 2-Naphthaldehyde. (2-Naphthyl)methanol + NAD+ <=> 2-Naphthaldehyde + NADH + H+ (R06927, EC 1.1.1.1). Catalysed by S-(hydroxymethyl)glutathione dehydrogenase / alcohol dehydrogenase: XH91_10405, XH91_32025; alcohol dehydrogenase, propanol-preferring: XH91_10260, XH91_13140, XH91_20290, XH91_25180.
  Phenylacetonitrile <=> 2-Phenylacetamide. Phenylacetonitrile + H2O <=> 2-Phenylacetamide (R07854, EC 4.2.1.84). Catalysed by nitrile hydratase subunit alpha: nthA; nitrile hydratase subunit beta: nthB.
  2-Phenylacetamide <=> Phenylacetic acid. 2-Phenylacetamide + H2O <=> Phenylacetic acid + Ammonia (R02540, EC 3.5.1.4). Catalysed by amidase: XH91_03605, XH91_03840, XH91_04490, XH91_08455, XH91_19410, XH91_21105, XH91_24620, XH91_29125, XH91_32015, XH91_33535, XH91_34850, XH91_35565.
  Phenylacetonitrile <=> Phenylacetic acid. Phenylacetonitrile + 2 H2O <=> Phenylacetic acid + Ammonia (R07855, EC 3.5.5.1). Catalysed by nitrilase: XH91_09905, XH91_15370.
  alpha-Oxo-benzeneacetic acid <=> Benzaldehyde. alpha-Oxo-benzeneacetic acid <=> Benzaldehyde + CO2 (R01764, EC 4.1.1.7). Catalysed by benzoylformate decarboxylase: XH91_28940, XH91_30695.
  Bromoxynil <=> 3,5-Dibromo-4-hydroxybenzamide. Bromoxynil + H2O <=> 3,5-Dibromo-4-hydroxybenzamide (R07780, EC 4.2.1.84). Catalysed by nitrile hydratase subunit alpha: nthA; nitrile hydratase subunit beta: nthB.
  3-Hydroxy-5-oxohexanoate <=> 3-Hydroxy-5-oxohexanoyl-CoA. 3-Hydroxy-5-oxohexanoate + Acetyl-CoA <=> 3-Hydroxy-5-oxohexanoyl-CoA + Acetate (R07832, EC 2.8.3.8). Catalysed by acetate CoA/acetoacetate CoA-transferase alpha subunit: XH91_10185; acetate CoA/acetoacetate CoA-transferase beta subunit: XH91_10180.
  Benzonitrile <=> Benzoate. Benzonitrile + 2 H2O <=> Benzoate + Ammonia (R05591, EC 3.5.5.1). Catalysed by nitrilase: XH91_09905, XH91_15370.
  Benzonitrile <=> Benzamide. Benzonitrile + H2O <=> Benzamide (R05596, EC 4.2.1.84). Catalysed by nitrile hydratase subunit alpha: nthA; nitrile hydratase subunit beta: nthB.
  Benzamide <=> Benzoate. Benzamide + H2O <=> Benzoate + Ammonia (R05590, EC 3.5.1.4). Catalysed by amidase: XH91_03605, XH91_03840, XH91_04490, XH91_08455, XH91_19410, XH91_21105, XH91_24620, XH91_29125, XH91_32015, XH91_33535, XH91_34850, XH91_35565.
  2,4-Diamino-6-nitrotoluene <=> 2,4-Diamino-6-hydroxylaminotoluene (R08034, EC 1.12.99.6). Catalysed by hydrogenase large subunit: XH91_37955; hydrogenase small subunit: XH91_37950; uptake hydrogenase small subunit: XH91_37540, XH91_37940; uptake hydrogenase large subunit: XH91_37545, XH91_37945.
  3-Fluorocatechol <=> 2-Fluoro-cis,cis-muconate. 3-Fluorocatechol + Oxygen <=> 2-Fluoro-cis,cis-muconate (R08114, EC 1.13.11.1). Catalysed by catechol 1,2-dioxygenase: XH91_33770.
  5-Fluoromuconolactone <=> 2-Maleylacetate. 5-Fluoromuconolactone + H2O <=> 2-Maleylacetate + Hydrofluoric acid (R08120, EC 3.1.1.45). Catalysed by carboxymethylenebutenolidase: XH91_07995, XH91_26605, XH91_27095, XH91_29900, XH91_34070.
  4-Fluorocatechol <=> 3-Fluoro-cis,cis-muconate. 4-Fluorocatechol + Oxygen <=> 3-Fluoro-cis,cis-muconate (R08115, EC 1.13.11.1). Catalysed by catechol 1,2-dioxygenase: XH91_33770.
  3-Fluoro-cis,cis-muconate <=> 4-Fluoromuconolactone (R08116, EC 5.5.1.1). Catalysed by muconate cycloisomerase: XH91_04760.
  4-Fluoromuconolactone <=> 2-Maleylacetate. 4-Fluoromuconolactone + H2O <=> 2-Maleylacetate + Hydrofluoric acid (R08121, EC 3.1.1.45). Catalysed by carboxymethylenebutenolidase: XH91_07995, XH91_26605, XH91_27095, XH91_29900, XH91_34070.
  L-Fucose <=> L-Fucono-1,5-lactone. L-Fucose + NAD+ <=> L-Fucono-1,5-lactone + NADH + H+ (R08926, EC 1.1.1.122). Catalysed by D-threo-aldose 1-dehydrogenase: XH91_28270, XH91_32645.
  L-Fucono-1,5-lactone <=> L-Fuconate. L-Fucono-1,5-lactone + H2O <=> L-Fuconate (R10689, EC 3.1.1.120). Catalysed by L-fucono-1,5-lactonase: XH91_32640.
  2-Dehydro-3-deoxy-L-fuconate <=> 2,4-Diketo-3-deoxy-L-fuconate. 2-Dehydro-3-deoxy-L-fuconate + NAD+ <=> 2,4-Diketo-3-deoxy-L-fuconate + NADH + H+ (R10690, EC 1.1.1.434). Catalysed by 2-dehydro-3-deoxy-L-fuconate 4-dehydrogenase: XH91_20990.
  Tetrachlorocatechol <=> Tetrachloro-cis,cis-muconate. Tetrachlorocatechol + Oxygen <=> Tetrachloro-cis,cis-muconate (R09134, EC 1.13.11.1). Catalysed by catechol 1,2-dioxygenase: XH91_33770.
  2,3,5-Trichlorodienelactone <=> 2,3,5-Trichloromaleylacetate. 2,3,5-Trichlorodienelactone + H2O <=> 2,3,5-Trichloromaleylacetate (R09136, EC 3.1.1.45). Catalysed by carboxymethylenebutenolidase: XH91_07995, XH91_26605, XH91_27095, XH91_29900, XH91_34070.
  2,3,5-Trichloromaleylacetate <=> 2,4-Dichloro-3-oxoadipate. 2,3,5-Trichloromaleylacetate + 2 NADH + 2 H+ <=> 2,4-Dichloro-3-oxoadipate + 2 NAD+ + Hydrochloric acid (R09137, EC 1.3.1.32). Catalysed by maleylacetate reductase: XH91_33420.
  2,3,5-Trichloromaleylacetate <=> 2,4-Dichloro-3-oxoadipate. 2,3,5-Trichloromaleylacetate + 2 NADPH + 2 H+ <=> 2,4-Dichloro-3-oxoadipate + 2 NADP+ + Hydrochloric acid (R09138, EC 1.3.1.32). Catalysed by maleylacetate reductase: XH91_33420.
  3-Chloro-2-methyldienelactone <=> 3-Chloro-2-methylmaleylacetate. 3-Chloro-2-methyldienelactone + H2O <=> 3-Chloro-2-methylmaleylacetate (R09220, EC 3.1.1.45). Catalysed by carboxymethylenebutenolidase: XH91_07995, XH91_26605, XH91_27095, XH91_29900, XH91_34070.
  2-Chloro-5-methyl-cis-dienelactone <=> 2-Chloro-5-methylmaleylacetate. 2-Chloro-5-methyl-cis-dienelactone + H2O <=> 2-Chloro-5-methylmaleylacetate (R09222, EC 3.1.1.45). Catalysed by carboxymethylenebutenolidase: XH91_07995, XH91_26605, XH91_27095, XH91_29900, XH91_34070.
  2-Chloro-5-methylmaleylacetate <=> 5-Methylmaleylacetate. 2-Chloro-5-methylmaleylacetate + NADH + H+ <=> 5-Methylmaleylacetate + NAD+ + Hydrochloric acid (R09223, EC 1.3.1.32). Catalysed by maleylacetate reductase: XH91_33420.
  5-Methylmaleylacetate <=> 2-Methyl-3-oxoadipate. 5-Methylmaleylacetate + NADH + H+ <=> 2-Methyl-3-oxoadipate + NAD+ (R09224, EC 1.3.1.32). Catalysed by maleylacetate reductase: XH91_33420.
  (S)-Limonene <=> (4S)-Limonene-1,2-epoxide. (S)-Limonene + NADH + H+ + Oxygen <=> (4S)-Limonene-1,2-epoxide + NAD+ + H2O (R09385, EC 1.14.13.107). Catalysed by limonene 1,2-monooxygenase: XH91_33915.
  (S)-Limonene <=> (4S)-Limonene-1,2-epoxide. (S)-Limonene + NADPH + Oxygen + H+ <=> (4S)-Limonene-1,2-epoxide + NADP+ + H2O (R09389, EC 1.14.13.107). Catalysed by limonene 1,2-monooxygenase: XH91_33915.
  (R)-Limonene <=> Limonene-1,2-epoxide. (R)-Limonene + NADPH + Oxygen + H+ <=> Limonene-1,2-epoxide + NADP+ + H2O (R09393, EC 1.14.13.107). Catalysed by limonene 1,2-monooxygenase: XH91_33915.
  1D-chiro-Inositol <=> 1-Keto-D-chiro-inositol. 1D-chiro-Inositol + NAD+ <=> 1-Keto-D-chiro-inositol + NADH + H+ (R09951, EC 1.1.1.369). Catalysed by myo-inositol 2-dehydrogenase / D-chiro-inositol 1-dehydrogenase: iolG.
  Methanesulfonic acid <=> Sulfite. Methanesulfonic acid + Reduced FMN + Oxygen <=> FMN + Sulfite + H2O + Formaldehyde (R10206, EC 1.14.14.34, 1.14.14.5). Catalysed by alkanesulfonate monooxygenase: XH91_28490, XH91_34185.
  Furfural <=> 2-Furoate. Furfural + H2O + Oxygen <=> 2-Furoate + Hydrogen peroxide (R10212). Catalysed by 5-(hydroxymethyl)furfural/furfural oxidase: XH91_03285.
  5-Hydroxymethyl-2-furaldehyde <=> 2,5-Furandicarboxylate. 5-Hydroxymethyl-2-furaldehyde + 3 Oxygen + 2 H2O <=> 2,5-Furandicarboxylate + 3 Hydrogen peroxide (R10858, EC 1.1.3.47). Catalysed by 5-(hydroxymethyl)furfural/furfural oxidase: XH91_03285.
  3,24-Dioxocholest-4-en-26-oyl-CoA <=> 3-Oxochol-4-en-24-oyl-CoA. 3,24-Dioxocholest-4-en-26-oyl-CoA + CoA <=> 3-Oxochol-4-en-24-oyl-CoA + Propanoyl-CoA (R13467, EC 2.3.1.16). Catalysed by acetyl-CoA acyltransferase: XH91_05860, XH91_29645, XH91_31235.
  3,22-Dioxochol-4-en-24-oyl-CoA <=> 3-Oxopregnene-20-carboxyl-CoA. 3,22-Dioxochol-4-en-24-oyl-CoA + CoA <=> 3-Oxopregnene-20-carboxyl-CoA + Acetyl-CoA (R13471, EC 2.3.1.16). Catalysed by acetyl-CoA acyltransferase: XH91_05860, XH91_29645, XH91_31235.
  3-[(3aS,4S,5R,7aS)-5-Hydroxy-7a-methyl-1-oxooctahydro-1H-inden-4-yl]-3-oxopropanoyl-CoA <=> (3aS,4S,5R,7aS)-5-Hydroxy-7a-methyl-1-oxooctahydro-1H-indene-4-carboxyl-CoA + Acetyl-CoA. 3-[(3aS,4S,5R,7aS)-5-Hydroxy-7a-methyl-1-oxooctahydro-1H-inden-4-yl]-3-oxopropanoyl-CoA + CoA <=> (3aS,4S,5R,7aS)-5-Hydroxy-7a-methyl-1-oxooctahydro-1H-indene-4-carboxyl-CoA + Acetyl-CoA (R13479, EC 2.3.1.16). Catalysed by acetyl-CoA acyltransferase: XH91_05860, XH91_29645, XH91_31235.
  9-Carboxy-6-methyl-3,7-dioxononanoyl-CoA <=> 7-Carboxy-4-methyl-5-oxoheptanoyl-CoA. 9-Carboxy-6-methyl-3,7-dioxononanoyl-CoA + CoA <=> 7-Carboxy-4-methyl-5-oxoheptanoyl-CoA + Acetyl-CoA (R13483, EC 2.3.1.16). Catalysed by acetyl-CoA acyltransferase: XH91_05860, XH91_29645, XH91_31235.

Other genes on the map:
  XH91_03435: CoA transferase [K01796; EC 5.1.99.4]
  XH91_22600: ribose ABC transporter [K02431; EC 5.1.3.29]
  XH91_37495: cupin domain-containing protein [K26933; EC 4.2.99.25]
  XH91_14230: 3-keto-5-aminohexanoate cleavage protein [K27848; EC 2.3.1.318]

Name of this pathway: Microbial metabolism in diverse environments - Bradyrhizobium guangzhouense
KEGG pathway bgz01120

Modules complete in this genome:
  Pentose phosphate pathway (Pentose phosphate cycle) (M00004)
  Pentose phosphate pathway, oxidative phase, glucose-6P => ribulose-5P (M00006)
  Pentose phosphate pathway, non-oxidative phase, fructose-6P => ribose-5P (M00007)
  Assimilatory sulfate reduction, sulfate => H2S (M00176)
  Assimilatory nitrate reduction, nitrate => ammonia (M00531)
  Sulfur oxidation, SOX system, thiosulfate => sulfate (M00595)
  Phosphate acetyltransferase-acetate kinase pathway, acetyl-CoA => acetate (M00579)
  CAM (Crassulacean acid metabolism), dark (M00168)
  Reductive pentose phosphate cycle (Calvin cycle) (M00165)
  CAM (Crassulacean acid metabolism), light (M00169)
  Nitrogen fixation, nitrogen => ammonia (M00175)
